Pentose and glucuronate interconversions in an organism or community that the file does not name
Subsystem of SRR9205638.asm1 (Gibbons-Lab/2021_microbiome_course_data), a genome-scale metabolic model of an organism or community that the file does not name. It holds 4 reactions and 2 genes.
The model file names no subsystems; reactions are grouped by the subsystem or pathway that their identifiers have in BiGG, VMH, KEGG or MetaCyc, so a group may be only a fragment of its pathway.

reaction | equation | compartment | EC | gene rule | PMID
ABFA: Alpha-N-arabinofuranosidase | Alpha-L-Arabinan (3 subunits) + 2 H2O → 3 L-Arabinose | extracellular space | - | k141_38_21 | -
ABTpp2: D-arabinitol transport in via proton symporter | D-Arabitol [extracellular space] + H+ [extracellular space] → D-Arabitol [cytosol] + H+ [cytosol] | several | - | k141_53_203 | -
ABTDG: D-arabitol dehydrogenase | D-Arabitol + Nicotinamide adenine dinucleotide ⇌ H+ + Nicotinamide adenine dinucleotide - reduced + D-Xylulose | cytosol | 1.1.1.11 | - | -
RBK_Dr: D-ribulokinase (D-ribulose) | ATP + D-Ribulose → ADP + H+ + D-Ribulose 5-phosphate | cytosol | 2.7.1.16, 2.7.1.47 | - | -

Genes: k141_38_21, k141_53_203